Histidine metabolism in Ruminococcus champanellensis (strain DSM 18848 / JCM 17042 / 18P13)
Subsystem of Path2Models BMID000000142695, a genome-scale metabolic model of Ruminococcus champanellensis (strain DSM 18848 / JCM 17042 / 18P13). It holds 10 reactions and 11 genes.
The model assigns no subsystems; reactions are grouped by the KEGG pathway of their KEGG reaction, so a group may be only a fragment of its pathway. Arrows are two-way because the pipeline did not curate directions.

1. 1-(5-phospho-D-ribosyl)-ATP:diphosphate phospho-alpha-D-ribosyl-transferase, EC 2.4.2.17
   ATP + 5-phosphoribosyl diphosphate ⇌ diphosphate(3-) + 1-(5-phospho-D-ribosyl)-ATP  (intracellular)
   Genes: hisZ [RUM_19670] or hisG [RUM_19680]
   KEGG R01071

2. Phosphoribosyl-ATP pyrophosphohydrolase, EC 3.6.1.31
   H(+) + diphosphate(3-) + 1-(5-phosphoribosyl)-5'-AMP ⇌ 1-(5-phospho-D-ribosyl)-ATP + H2O  (intracellular)
   Genes: hisE [RUM_19760]
   KEGG R04035

3. 5-Amino-2-oxopentanoate:2-oxoglutarate aminotransferase, EC 2.6.1.9
   3-(imidazol-4-yl)-2-oxopropyl phosphate(2-) + L-glutamate ⇌ L-histidinol phosphate(1-) + 2-oxoglutarate  (intracellular)
   Genes: RUM_RS09560 [RUM_19700]
   KEGG R03243

4. L-Histidinol-phosphate phosphohydrolase, EC 3.1.3.15
   L-histidinol(1+) + phosphate ⇌ L-histidinol phosphate(1-) + H2O  (intracellular)
   Genes: RUM_RS02985 [RUM_06190]
   KEGG R03013

5. D-erythro-1-(Imidazol-4-yl)glycerol 3-phosphate hydro-lyase, EC 4.2.1.19
   3-(imidazol-4-yl)-2-oxopropyl phosphate(2-) + H2O ⇌ D-erythro-1-(imidazol-4-yl)glycerol 3-phosphate(2-)  (intracellular)
   Genes: hisB [RUM_19710]
   KEGG R03457

6. R04558, EC 2.4.2.-, 4.1.3.-
   H(+) + D-erythro-1-(imidazol-4-yl)glycerol 3-phosphate(2-) + 5-amino-1-(5-phospho-D-ribosyl)imidazole-4-carboxamide(2-) + L-glutamate ⇌ 5-[(5-phospho-1-deoxy-D-ribulos-1-ylimino)methylamino]-1-(5-phospho-D-ribosyl)imidazole-4-carboxamide + L-glutamine zwitterion  (intracellular)
   Genes: hisF [RUM_19740] or hisH [RUM_19720]
   KEGG R04558

7. N-(5'-Phospho-D-ribosylformimino)-5-amino-1- (5''-phospho-D-ribosyl)-4-imidazolecarboxamide ketol-isomerase, EC 5.3.1.16
   1-(5-phospho-D-ribosyl)-5-[(5-phospho-D-ribosylamino)methylideneamino]imidazole-4-carboxamide(4-) ⇌ 5-[(5-phospho-1-deoxy-D-ribulos-1-ylimino)methylamino]-1-(5-phospho-D-ribosyl)imidazole-4-carboxamide  (intracellular)
   Genes: hisA [RUM_19730]
   KEGG R04640

8. 1-(5-phospho-D-ribosyl)-AMP 1,6-hydrolase, EC 3.5.4.19
   1-(5-phospho-D-ribosyl)-5-[(5-phospho-D-ribosylamino)methylideneamino]imidazole-4-carboxamide(4-) ⇌ 1-(5-phosphoribosyl)-5'-AMP + H2O  (intracellular)
   Genes: hisI [RUM_19750]
   KEGG R04037

9. L-histidinal:NAD+ oxidoreductase, EC 1.1.1.23
   H2O + L-histidinal + NAD(+) ⇌ 2 H(+) + NADH(2-) + L-histidine zwitterion  (intracellular)
   Genes: hisD [RUM_19690]
   KEGG R01163

10. L-Histidinol:NAD+ oxidoreductase, EC 1.1.1.23
   H(+) + NADH(2-) + L-histidinal ⇌ L-histidinol(1+) + NAD(+)  (intracellular)
   Genes: hisD [RUM_19690]
   KEGG R03012